One subsystem of GCA_003697165.2 (dienerlab/2026_strain_course), a genome-scale metabolic model of an organism or community that the file does not name: 22 reactions and 5 genes.

1. Succinyl-CoA:acetyl-CoA C-acyltransferase, EC 2.3.1.16, 2.3.1.9
   CoA + 3-Oxoadipyl-CoA -> Acetyl-CoA + Succinyl-CoA  (cytosol)
   Genes: CP033092_2_1500 or CP033092_2_1614 or CP033092_2_4437 or CP033092_2_934

2. Acetyl-CoA:acetyl-CoA C-acetyltransferase, EC 2.3.1.16, 2.3.1.9
   2 Acetyl-CoA <-> CoA + Acetoacetyl-CoA  (cytosol)
   Genes: CP033092_2_1500 or CP033092_2_1614 or CP033092_2_4437 or CP033092_2_934

3. acetyl-CoA:propanoyl-CoA 2-C-acetyltransferase, EC 2.3.1.16, 2.3.1.9
   Acetyl-CoA + Propionyl-CoA <-> CoA + 2-Methylacetoacetyl-CoA  (cytosol)
   Genes: CP033092_2_1500 or CP033092_2_1614 or CP033092_2_4437 or CP033092_2_934

4. butanoyl-CoA:acetyl-CoA C-butanoyltransferase, EC 2.3.1.16, 2.3.1.9
   Acetyl-CoA + Butyryl-CoA <-> CoA + 3-Oxohexanoyl-CoA  (cytosol)
   Genes: CP033092_2_1500 or CP033092_2_1614 or CP033092_2_4437 or CP033092_2_934

5. Octanoyl-CoA:acetyl-CoA C-acyltransferase, EC 2.3.1.16, 2.3.1.9
   Acetyl-CoA + Octanoyl-CoA <-> CoA + 3-Oxodecanoyl-CoA  (cytosol)
   Genes: CP033092_2_1500 or CP033092_2_1614 or CP033092_2_4437 or CP033092_2_934

6. myristoyl-CoA:acetylCoA C-myristoyltransferase, EC 2.3.1.16, 2.3.1.9
   Acetyl-CoA + Myristoyl-CoA <-> CoA + 3-Oxopalmitoyl-CoA  (cytosol)
   Genes: CP033092_2_1500 or CP033092_2_1614 or CP033092_2_4437 or CP033092_2_934

7. Decanoyl-CoA:acetyl-CoA C-acyltransferase, EC 2.3.1.16, 2.3.1.9
   Acetyl-CoA + Decanoyl-CoA <-> CoA + 3-Oxododecanoyl-CoA  (cytosol)
   Genes: CP033092_2_1500 or CP033092_2_1614 or CP033092_2_4437 or CP033092_2_934

8. Hexanoyl-CoA:acetyl-CoA C-acyltransferase, EC 2.3.1.16, 2.3.1.9
   Acetyl-CoA + Hexanoyl-CoA <-> CoA + 3-Oxooctanoyl-CoA  (cytosol)
   Genes: CP033092_2_1500 or CP033092_2_1614 or CP033092_2_4437 or CP033092_2_934

9. rxn03796, EC 2.3.1.16, 2.3.1.9
   CoA + Benzoyl acetyl-CoA <-> H+ + Acetyl-CoA + Benzoyl-CoA  (cytosol)
   Genes: CP033092_2_1500 or CP033092_2_1614 or CP033092_2_4437 or CP033092_2_934

10. Acyl-CoA:acetyl-CoA C-acyltransferase, EC 2.3.1.16, 2.3.1.9
   Acetyl-CoA + Acyl-CoA <-> CoA + 3-Oxoacyl-CoA  (cytosol)
   Genes: CP033092_2_1500 or CP033092_2_1614 or CP033092_2_4437 or CP033092_2_934

11. Lauroyl-CoA:acetyl-CoA C-acyltransferase, EC 2.3.1.16, 2.3.1.9
   Acetyl-CoA + Lauroyl-CoA <-> CoA + 3-Oxotetradecanoyl-CoA  (cytosol)
   Genes: CP033092_2_1500 or CP033092_2_1614 or CP033092_2_4437 or CP033092_2_934

12. rxn07681, EC 2.3.1.16, 2.3.1.9
   Acetyl-CoA + OPC6-CoA <-> CoA + 3-Oxo-OPC8-CoA  (cytosol)
   Genes: CP033092_2_1500 or CP033092_2_1614 or CP033092_2_4437 or CP033092_2_934

13. rxn07685, EC 2.3.1.16, 2.3.1.9
   Acetyl-CoA + OPC4-CoA <-> CoA + 3-Oxo-OPC6-CoA  (cytosol)
   Genes: CP033092_2_1500 or CP033092_2_1614 or CP033092_2_4437 or CP033092_2_934

14. rxn07689, EC 2.3.1.16, 2.3.1.9
   Acetyl-CoA + (+)-7-Isojasmonic acid CoA <-> CoA + 3-Oxo-OPC4-CoA  (cytosol)
   Genes: CP033092_2_1500 or CP033092_2_1614 or CP033092_2_4437 or CP033092_2_934

15. rxn07727, EC 2.3.1.16, 2.3.1.9
   Acetyl-CoA + (4Z,7Z,10Z,13Z,16Z,19Z)-Docosahexaenoyl-CoA <-> CoA + (6Z,9Z,12Z,15Z,18Z,21Z)-3-Oxotetracosahexa-6,9,12,15,18,21-enoyl-CoA  (cytosol)
   Genes: CP033092_2_1500 or CP033092_2_1614 or CP033092_2_4437 or CP033092_2_934

16. rxn07743, EC 2.3.1.16, 2.3.1.9
   Acetyl-CoA + (4Z,7Z,10Z,13Z,16Z)-Docosapentaenoyl-CoA <-> CoA + (6Z,9Z,12Z,15Z,18Z)-3-Oxotetracosapenta-6,9,12,15,18-enoyl-CoA  (cytosol)
   Genes: CP033092_2_1500 or CP033092_2_1614 or CP033092_2_4437 or CP033092_2_934

17. 7-methyl-3-oxo-6-octenoyl-CoA:acetyl-CoA C-acyltransferase, EC 2.3.1.16, 2.3.1.9
   CoA + 7-Methyl-3-oxo-6-octenoyl-CoA <-> Acetyl-CoA + 5-Methylhex-4-enoyl-CoA  (cytosol)
   Genes: CP033092_2_1500 or CP033092_2_1614 or CP033092_2_4437 or CP033092_2_934

18. 3-methylcrotonyl-CoA:acetyl-CoA C-acyltransferase, EC 2.3.1.16, 2.3.1.9
   CoA + 5-Methyl-3-oxo-4-hexenoyl-CoA <-> H+ + Acetyl-CoA + Dimethylacryloyl-CoA  (cytosol)
   Genes: CP033092_2_1500 or CP033092_2_1614 or CP033092_2_4437 or CP033092_2_934

19. Isopentenyl-diphosphate delta3-delta2-isomerase, EC 5.3.3.2
   Isopentenyldiphosphate <-> DMAPP  (cytosol)
   Genes: CP033092_2_908

20. acetyl-CoA C-acyltransferase, putative / 3-ketoacyl-CoA thiolase, putative, EC 2.3.1.16, 2.3.1.9
   CoA + 3alpha,7alpha-Dihydroxy-5beta-24-oxocholestanoyl-CoA -> Propionyl-CoA + Chenodeoxyglycocholoyl-CoA  (cytosol)
   Genes: CP033092_2_1500 or CP033092_2_1614 or CP033092_2_4437 or CP033092_2_934

21. 3-ketoacyl-CoA thiolase, EC 2.3.1.16, 2.3.1.9
   CoA + 3-Oxostearoyl-CoA -> H+ + Acetyl-CoA + Palmitoyl-CoA  (cytosol)
   Genes: CP033092_2_1500 or CP033092_2_1614 or CP033092_2_4437 or CP033092_2_934

22. Isopentenyl phosphate isomerase, EC 5.3.3.2
   Isopentenyl phosphate <-> DMAP  (cytosol)
   Genes: CP033092_2_908

Genes: CP033092_2_1500, CP033092_2_1614, CP033092_2_4437, CP033092_2_934, CP033092_2_908

Subsystem: isoprene biosynthesis II (engineered)